NAD metabolism in Escherichia coli 2851500
Subsystem of AGORA2 Escherichia coli 2851500, a genome-scale metabolic model of Escherichia coli 2851500, version 2.01. It holds 22 reactions and 26 genes.

reaction | equation | compartment | EC | gene rule | PMID
ASPO1: L-aspartate oxidase | L-aspartate + H2O + O2 -> Hydrogen peroxide + Ammonium + Oxaloacetate | cytosol | 1.4.3.16 | WP_024170090.1 or EC2851500_RS15160 | -
ASPO5: L-aspartate oxidase | L-aspartate + Fumarate -> H+ + Iminoaspartate + Succinate | cytosol | 1.4.3.16 | - | -
QULNS: quinolinate synthase | Dihydroxyacetone phosphate + Iminoaspartate -> 2 H2O + phosphate + quinolinate(2-) | cytosol | 4.1.99.- | 1116128.3.939.peg | -
NNDPR: Nicotinate-Nucleotide Diphosphorylase (Carboxylating) | 2 H+ + 5-Phospho-alpha-D-ribose 1-diphosphate + quinolinate(2-) -> CO2 + Nicotinate D-ribonucleotide + Diphosphate | cytosol | 2.4.2.19 | 1116128.3.300.peg | -
NNATr: Nicotinate-Nucleotide Adenylyltransferase | ATP + H+ + Nicotinate D-ribonucleotide -> Deamino-NAD+ + Diphosphate | cytosol | 2.7.7.1, 2.7.7.18 | 1116128.3.838_4.peg | -
NADS1: NAD synthase (nh3) | ATP + Deamino-NAD+ + Ammonium -> AMP + H+ + NAD+ + Diphosphate | cytosol | 6.3.1.5, 6.3.5.1 | 1116128.3.1999.peg | -
NADS2: NAD Synthase (Glutamine-Hydrolysing) | ATP + Deamino-NAD+ + L-glutamine + H2O -> AMP + L-glutamate + H+ + NAD+ + Diphosphate | cytosol | 6.3.5.1 | WP_001388183.1 | -
r0584: Deamino-NAD+ Nucleotidohydrolase | Deamino-NAD+ + H2O <-> AMP + 2 H+ + Nicotinate D-ribonucleotide | cytosol | 3.6.1.9 | WP_001388735.1 | -
NNDMBRT: Nicotinate-nucleotide dimethylbenzimidazole phosphoribosyltransferase | 5,6-Dimethylbenzimidazole + Nicotinate D-ribonucleotide -> N1-(5-Phospho-alpha-D-ribosyl)-5,6-dimethylbenzimidazole + H+ + Nicotinate | cytosol | 2.4.2.21 | WP_001193773.1 or EC2851500_RS11985 | -
NAPRT: NAPRTase | H+ + Nicotinate + 5-Phospho-alpha-D-ribose 1-diphosphate -> Nicotinate D-ribonucleotide + Diphosphate | cytosol | 2.4.2.11 | EC2851500_RS06120 or WP_001297200.1 | -
NT5C: Nicotinate D-Ribonucleotide Phosphohydrolase | H2O + Nicotinate D-ribonucleotide -> Nicotinate D-ribonucleoside + phosphate | cytosol | 3.1.3.-, 3.1.3.5 | EC2851500_RS03515 | -
NP1_r: nucleotide phosphatase | H+ + Nicotinate + alpha-D-Ribose 1-phosphate <-> Nicotinate D-ribonucleoside + phosphate | cytosol | 2.4.2.1 | EC2851500_RS25645 or WP_000224877.1 | -
ASPO6: L-aspartate oxidase | L-aspartate + O2 -> Hydrogen peroxide + H+ + Iminoaspartate | cytosol | 1.4.3.16 | 1116128.3.2940.peg | -
NADDP: NAD diphosphatase | H2O + NAD+ -> AMP + 2 H+ + NMN | cytosol | 3.6.1.22, 3.6.1.9 | WP_001388735.1 | -
NMNAT: nicotinamide-nucleotide adenylyltransferase | ATP + H+ + NMN -> NAD+ + Diphosphate | cytosol | 2.7.7.1, 2.7.7.18 | EC2851500_RS25675 or EC2851500_RS04305 | -
NMNPH: NMN phosphatase | ADP + H+ + NMN -> ATP + N-Ribosylnicotinamide | cytosol | 3.1.3.2 | EC2851500_RS25675 or EC2851500_RS01150 | -
PNP: Purine-Nucleoside Phosphorylase | phosphate + N-Ribosylnicotinamide <-> H+ + Nicotinamide + alpha-D-Ribose 1-phosphate | cytosol | 2.4.2.-, 2.4.2.1 | EC2851500_RS25645 or WP_000224877.1 | -
NNAM: nicotinamidase | H2O + Nicotinamide -> Nicotinate + Ammonium | cytosol | 3.5.1.19 | EC2851500_RS10460 | -
NADK: NAD Kinase | ATP + NAD+ -> ADP + H+ + NADP+ | cytosol | 2.7.1.23 | EC2851500_RS15350 | -
NADK2: NAD kinase (dTTP) | dTTP + NAD+ -> dTDP + H+ + NADP+ | cytosol | 2.7.1.23 | EC2851500_RS15350 | -
NADPPPS: NADP phosphatase | H2O + NADP+ -> NAD+ + phosphate | cytosol | 3.1.3.-, 3.1.3.1, 3.1.3.2 | WP_001388000.1 | -
THD1: NAD(P) transhydrogenase (B-specific) | NAD+ + NADPH <-> NADH + NADP+ | cytosol | 1.6.1.1 | EC2851500_RS23385 or EC2851500_RS09595 or (EC2851500_RS09590 or WP_001713356.1) | -